Aminosugar metabolism in Streptococcus pneumoniae GA44288
Subsystem of AGORA2 Streptococcus pneumoniae GA44288, a genome-scale metabolic model of Streptococcus pneumoniae GA44288, version 2.01. It holds 14 reactions and 17 genes.

reaction | equation | compartment | EC | gene rule | PMID
N-Acetylneuraminate lyase | N-acetylneuraminate → N-acetyl-D-mannosamine + Pyruvate | cytosol | 4.1.3.3 | SPAR81_RS10700 | -
N-Acetyl-D-Mannosamine Kinase | N-acetyl-D-mannosamine + ATP → N-acetyl-D-mannosamine 6-phosphate(2-) + ADP + H+ | cytosol | 2.7.1.60 | SPAR81_RS10695 or SPAR81_RS13220 | -
N-acetylmannosamine 6-phosphate epimerase | N-acetyl-D-mannosamine 6-phosphate(2-) ⇌ N-acetyl-D-glucosamine 6-phosphate(2-) | cytosol | 5.1.3.9 | SPAR81_RS10735 | -
N-Acetylglucosamine-6-Phosphate Deacetylase | N-acetyl-D-glucosamine 6-phosphate(2-) + H2O → Acetate + D-Glucosamine 6-phosphate | cytosol | 3.5.1.25 | SPAR81_RS12690 | -
Glucosamine-6-Phosphate Deaminase | D-Glucosamine 6-phosphate + H2O → D-Fructose 6-phosphate + Ammonium | cytosol | 3.5.99.6 | SPAR81_RS09665 | -
Glutamine-Fructose-6-Phosphate Transaminase | D-Fructose 6-phosphate + L-glutamine → D-Glucosamine 6-phosphate + L-glutamate | cytosol | 2.6.1.16 | 760822.3.274.peg | -
UDP-N-acetyl-D-glucosamine 2-epimerase (Hydrolysis) | H2O + UDP-N-acetyl-alpha-D-glucosamine(2-) ⇌ N-acetyl-D-mannosamine + H+ + UDP | cytosol | 3.2.1.183, 5.1.3.14, 5.1.3.7 | SPAR81_RS04890 | -
Hexosaminidase | N,N-diacetylchitobiose + H2O ⇌ 2 N-acetyl-D-glucosamine | cytosol | 3.2.1.52 | SPAR81_RS03525 | -
CMP Sialic Acid Synthase | N-acetylneuraminate + CTP → CMP-N-acetyl-beta-neuraminate(2-) + Diphosphate | cytosol | 2.7.7.43 | SPAR81_RS06885 | -
UDP-N-Acetylglucosamine Diphosphorylase | N-Acetyl-D-glucosamine 1-phosphate + H+ + UTP → Diphosphate + UDP-N-acetyl-alpha-D-glucosamine(2-) | cytosol | 2.7.7.23 | 760822.3.1004_5_4.peg | -
UDP-N-acetylglucosamine 2-epimerase | UDP-N-acetyl-alpha-D-glucosamine(2-) ⇌ UDP-N-acetyl-D-mannosamine | cytosol | 5.1.3.14 | SPAR81_RS04890 | -
beta-1,4-N-acetylmannosaminyltransferase | UDP-N-acetyl-D-mannosamine + Undecaprenyl diphospho N-acetyl-glucosamine ⇌ N-Acetyl-beta-D-mannosaminyl-1,4-N-acetyl-D- glucosaminyldiphosphoundecaprenol + H+ + UDP | cytosol | 2.4.1.187 | SPAR81_RS04865 | -
UDP-N-Acetylglucosamine 4-Epimerase | UDP-N-acetyl-alpha-D-glucosamine(2-) ⇌ UDP-N-acetyl-D-galactosamine(2-) | cytosol | 5.1.3.7 | SPAR81_RS10360 or SPAR81_RS11505 or SPAR81_RS11335 | -
UDP-N-acetylglucosamine 1-carboxyvinyltransferase (EC 2.5.1.7) | Phosphoenolpyruvate + UDP-N-acetyl-alpha-D-glucosamine(2-) ⇌ phosphate + UDP-N-acetyl-3-O-(1-carboxyvinyl)-D-glucosamine | cytosol | 2.5.1.7 | SPAR81_RS12215 or SPAR81_RS08405 | -